AGORA2 Salmonella enterica subsp enterica serovar Enteritidis str CVM N202: Inositol phosphate metabolism
Organism: Salmonella enterica subsp enterica serovar Enteritidis str CVM N202
3 reactions and 1 gene.

1. Myo-Inositol 1-Phosphatase, EC 3.1.3.25
   H2O + 1D-myo-inositol 1-phosphate(2-) -> myo-inositol + phosphate  (cytosol)
   Genes: SEEEN202_RS39500

2. Myo-Inositol 3-Phosphatase, EC 3.1.3.25
   H2O + 1D-myo-inositol 3-phosphate(2-) -> myo-inositol + phosphate  (cytosol)
   Genes: SEEEN202_RS39500

3. Myo-Inositol 4-Phosphatase, EC 3.1.3.25
   H2O + 1D-myo-inositol 4-phosphate(2-) -> myo-inositol + phosphate  (cytosol)
   Genes: SEEEN202_RS39500